A KEGG organism pathway
Organism: Paenibacillus sp. URB8-2 (Prokaryotes > Bacteria > Bacilli > Paenibacillus)
Genes are placed on KEGG's reference pathway by orthology. The organism may not use every step.
Only part of this genome's gene assignments is listed here.

Reactions
  D-Glucose 1-phosphate => dTDP-glucose. dTTP + D-Glucose 1-phosphate <=> Diphosphate + dTDP-glucose (R02328, EC 2.7.7.24). Catalysed by glucose-1-phosphate thymidylyltransferase: PUR_40770, rfbA_1 (PUR_41120), rfbA_2 (PUR_46990).
  dTDP-glucose => dTDP-4-oxo-6-deoxy-D-glucose. dTDP-glucose <=> dTDP-4-oxo-6-deoxy-D-glucose + H2O (R06513, EC 4.2.1.46). Catalysed by dTDP-glucose 4,6-dehydratase: PUR_46840.

This pathway is Acarbose and validamycin biosynthesis - Paenibacillus sp. URB8-2.
KEGG pathway paub00525
Class: Metabolism > Biosynthesis of other secondary metabolites
